One subsystem of Generated by homology with MetaCyc database (JunGeng/Microbiota-D3), a genome-scale metabolic model of Parabacteroides merdae ATCC 43184: 5 reactions and 6 genes.

1. 2,3-bisphosphoglycerate-independent phosphoglycerate mutase;2,3-bisphosphoglycerate-dependent phosphoglycerate mutase;cofactor-independent phosphoglycerate mutase, EC 5.4.2.12
   2-phospho-D-glycerate ⇌ 3-phospho-D-glycerate  (system)
   Genes: gpmI or DY317_RS03850

2. phosphoglycerate kinase;3-phosphoglycerate kinase, EC 2.7.2.3
   ATP + 3-phospho-D-glycerate ⇌ ADP + 3-phospho-D-glyceroyl-phosphate  (system)
   Genes: DY317_RS02545

3. enolase;phosphoglycerate enolase;phosphopyruvate hydratase, EC 4.2.1.11
   2-phospho-D-glycerate ⇌ phosphoenolpyruvate + H2O  (system)
   Genes: eno

4. pyruvate kinase, EC 2.7.1.40
   ADP + phosphoenolpyruvate + H+ → ATP + pyruvate  (system)
   Genes: pyk

5. pyruvate dehydrogenase
   CoA + NAD+ + pyruvate → acetyl-CoA + CO2 + NADH  (system)
   Genes: lpdA or lpdA

Genes: gpmI, DY317_RS03850, eno, lpdA, DY317_RS02545, pyk

Subsystem: 1-butanol autotrophic biosynthesis (engineered)